Valine, leucine and isoleucine biosynthesis in Limosilactobacillus ingluviei
Subsystem of Limosilactobacillus_ingluviei_MAG_01_testmultiplegenomes (TheMEMOLab/SalmonMicrobialGenomeAtlas_SMGA), a genome-scale metabolic model of Limosilactobacillus ingluviei. It holds 6 reactions and 4 genes.
The model file names no subsystems; reactions are grouped by the subsystem or pathway that their identifiers have in BiGG, VMH, KEGG or MetaCyc, so a group may be only a fragment of its pathway.

1. 2R 3S 3 methylmalate NAD plus oxidoreductase (R_rxn00735), EC 1.1.1.85
   CO2 + NADH + 2-Oxobutanoate ⇌ NAD+ + D-erythro-3-Methylmalate  (cytosol)
   Genes: Limosilactobacillus_ingluviei_MAG_01__testmultiplegenomes.RAST.CDS.1108

2. acetyl CoA 3 methyl 2 oxobutanoate C acetyltransferase thioester hydrolysing carboxymethyl forming (R_rxn00902), EC 2.3.3.13, 4.1.3.12
   H2O + Acetyl-CoA + 3-Methyl-2-oxobutanoate → H+ + CoA + 3-Carboxy-3-hydroxy-4-methylpentanoate  (cytosol)
   Genes: Limosilactobacillus_ingluviei_MAG_01__testmultiplegenomes.RAST.CDS.1107

3. 2 Isopropylmalate hydro lyase (R_rxn02789), EC 4.2.1.33
   3-Carboxy-3-hydroxy-4-methylpentanoate ⇌ H2O + 2-Isopropylmaleate  (cytosol)
   Genes: Limosilactobacillus_ingluviei_MAG_01__testmultiplegenomes.RAST.CDS.1110 or (Limosilactobacillus_ingluviei_MAG_01__testmultiplegenomes.RAST.CDS.1109 and Limosilactobacillus_ingluviei_MAG_01__testmultiplegenomes.RAST.CDS.1110) or Limosilactobacillus_ingluviei_MAG_01__testmultiplegenomes.RAST.CDS.1109

4. 3 Isopropylmalate hydro lyase (R_rxn02811), EC 4.2.1.33
   3-Carboxy-2-hydroxy-4-methylpentanoate ⇌ H2O + 2-Isopropylmaleate  (cytosol)
   Genes: Limosilactobacillus_ingluviei_MAG_01__testmultiplegenomes.RAST.CDS.1110 or (Limosilactobacillus_ingluviei_MAG_01__testmultiplegenomes.RAST.CDS.1110 and Limosilactobacillus_ingluviei_MAG_01__testmultiplegenomes.RAST.CDS.1109) or Limosilactobacillus_ingluviei_MAG_01__testmultiplegenomes.RAST.CDS.1109

5. 3 Isopropylmalate NAD plus oxidoreductase (R_rxn03062), EC 1.1.1.85
   NAD+ + 3-Carboxy-2-hydroxy-4-methylpentanoate ⇌ H+ + NADH + 3-Carboxy-4-methyl-2-oxopentanoate  (cytosol)
   Genes: Limosilactobacillus_ingluviei_MAG_01__testmultiplegenomes.RAST.CDS.1108

6. R01652 (R_rxn01208)
   H+ + 3-Carboxy-4-methyl-2-oxopentanoate → CO2 + 4-Methyl-2-oxopentanoate  (cytosol)
   Genes: unknown gene

Genes: Limosilactobacillus_ingluviei_MAG_01__testmultiplegenomes.RAST.CDS.1108, Limosilactobacillus_ingluviei_MAG_01__testmultiplegenomes.RAST.CDS.1107, Limosilactobacillus_ingluviei_MAG_01__testmultiplegenomes.RAST.CDS.1110, Limosilactobacillus_ingluviei_MAG_01__testmultiplegenomes.RAST.CDS.1109